Pathway: Riboflavin metabolism - Clostridium botulinum A2
KEGG pathway cby00740
Organism: Clostridium botulinum A2 (Prokaryotes > Bacteria > Clostridia > Clostridium)
Derived from the reference map by orthology, which does not show that the pathway is active here.
Class: Metabolism > Metabolism of cofactors and vitamins

Riboflavin biosynthesis, plants and bacteria, GTP => riboflavin/FMN/FAD (module M00125, partly present)
(1) GTP => 2,5-Diamino-6-(5-phospho-D-ribosylamino)pyrimidin-4(3H)-one. GTP + 4 H2O <=> Formate + 2,5-Diamino-6-(5-phospho-D-ribosylamino)pyrimidin-4(3H)-one + 2 Orthophosphate (R00425, EC 3.5.4.25). Catalysed by 3,4-dihydroxy 2-butanone 4-phosphate synthase / GTP cyclohydrolase II: ribAB (CLM_3260).
(2) 2,5-Diamino-6-(5-phospho-D-ribosylamino)pyrimidin-4(3H)-one => 5-Amino-6-(5'-phosphoribosylamino)uracil. 2,5-Diamino-6-(5-phospho-D-ribosylamino)pyrimidin-4(3H)-one + H2O <=> 5-Amino-6-(5'-phosphoribosylamino)uracil + Ammonia (R03459, EC 3.5.4.26). Catalysed by diaminohydroxyphosphoribosylaminopyrimidine deaminase / 5-amino-6-(5-phosphoribosylamino)uracil reductase: ribD (CLM_3262).
(3) 5-Amino-6-(5'-phosphoribosylamino)uracil => 5-Amino-6-(5'-phospho-D-ribitylamino)uracil. 5-Amino-6-(5'-phospho-D-ribitylamino)uracil + NADP+ <=> 5-Amino-6-(5'-phosphoribosylamino)uracil + NADPH + H+ (R03458, EC 1.1.1.193). Catalysed by diaminohydroxyphosphoribosylaminopyrimidine deaminase / 5-amino-6-(5-phosphoribosylamino)uracil reductase: ribD.
(4) 5-Amino-6-(5'-phospho-D-ribitylamino)uracil => 5-Amino-6-(1-D-ribitylamino)uracil. Reaction R07280. No gene is listed for this step.
(5) New starting compound: D-Ribulose 5-phosphate => L-3,4-Dihydroxybutan-2-one 4-phosphate. D-Ribulose 5-phosphate <=> L-3,4-Dihydroxybutan-2-one 4-phosphate + Formate (R07281, EC 4.1.99.12). Catalysed by 3,4-dihydroxy 2-butanone 4-phosphate synthase / GTP cyclohydrolase II: ribAB.
(6) 5-Amino-6-(1-D-ribitylamino)uracil + L-3,4-Dihydroxybutan-2-one 4-phosphate => 6,7-Dimethyl-8-(D-ribityl)lumazine. 5-Amino-6-(1-D-ribitylamino)uracil + L-3,4-Dihydroxybutan-2-one 4-phosphate <=> 6,7-Dimethyl-8-(D-ribityl)lumazine + 2 H2O + Orthophosphate (R04457, EC 2.5.1.78). Catalysed by 6,7-dimethyl-8-ribityllumazine synthase: ribH (CLM_3259).
(7) 6,7-Dimethyl-8-(D-ribityl)lumazine => Riboflavin. 2 6,7-Dimethyl-8-(D-ribityl)lumazine <=> Riboflavin + 5-Amino-6-(1-D-ribitylamino)uracil (R00066, EC 2.5.1.9). Catalysed by riboflavin synthase: ribE (CLM_3261).
(8) Riboflavin => FMN. ATP + Riboflavin <=> ADP + FMN (R00549, EC 2.7.1.26). Catalysed by riboflavin kinase / FMN adenylyltransferase: ribF (CLM_2707).
(9) FMN => FAD. ATP + FMN <=> Diphosphate + FAD (R00161, EC 2.7.7.2). Catalysed by riboflavin kinase / FMN adenylyltransferase: ribF.

Further reactions
* Dimethylallyl diphosphate => Dimethylallyl phosphate. Dimethylallyl diphosphate + H2O <=> Dimethylallyl phosphate + Orthophosphate (R12896, EC 3.6.1.-). Catalysed by ADP-ribose diphosphatase: CLM_0557, CLM_2030.
* Prenol => Dimethylallyl phosphate. Prenol + ATP <=> Dimethylallyl phosphate + ADP (R12897, EC 2.7.1.-). Catalysed by hydroxyethylthiazole kinase: thiM (CLM_0532), thiM (CLM_2460).

Compounds on the reference map, across all species
FAD; GTP; FMN; D-Ribulose 5-phosphate; Dimethylallyl diphosphate; Riboflavin; Ribitol; Reduced riboflavin; 5-Amino-6-(5'-phosphoribosylamino)uracil; 2,5-Diamino-6-(5-phospho-D-ribosylamino)pyrimidin-4(3H)-one; FADH2; Prenol; Lumichrome; Reduced FMN; Dimethylbenzimidazole; 6,7-Dimethyl-8-(D-ribityl)lumazine; 5-Amino-6-(5'-phospho-D-ribitylamino)uracil; 5-Amino-6-(1-D-ribitylamino)uracil; 7-Hydroxy-6-methyl-8-ribityllumazine; L-3,4-Dihydroxybutan-2-one 4-phosphate; 2-Amino-5-formylamino-6-(5-phospho-D-ribosylamino)pyrimidin-4(3H)-one; 2,5-Diamino-6-(5-phospho-D-ribitylamino)pyrimidin-4(3H)-one; Dimethylallyl phosphate; Prenylated FMNH2

Related pathways
* Pentose phosphate pathway; Pentose and glucuronate interconversions; Purine metabolism; Porphyrin metabolism; Terpenoid backbone biosynthesis
